Aminobenzoate degradation in Escherichia coli O104 H4 str GOS2
Subsystem of AGORA2 Escherichia coli O104 H4 str GOS2, a genome-scale metabolic model of Escherichia coli O104 H4 str GOS2, version 2.01. It holds 4 reactions and 5 genes.

1. 4 hydroxybenzoate carboxy lyase phenol forming (4HBZCL)
   4-hydroxybenzoate + H+ <=> CO2 + Phenol  (cytosol)
   Genes: IQC_RS0112730

2. 4-Nitrophenyl phosphate phosphohydrolase (4NTPPH2), EC 3.1.3.1, 3.1.3.2, 3.1.3.41
   4-nitrophenyl phosphate(2-) + H2O => H+ + phosphate + 4-Hydroxynitrobenzene, p-Nitrophenol  (cytosol)
   Genes: WP_001351506.1 or IQC_RS0111380

3. ATP:anthranilate N-adenylyltransferase (AAT)
   anthranilate + ATP <=> N-Adenylylanthranilate + Diphosphate  (cytosol)
   Genes: IQC_RS0103245

4. Acylamide aminohydrolase (BZAMAH), EC 3.5.1.4
   Benzamide + H2O => benzoate + Ammonium  (cytosol)
   Genes: IQC_RS0105585

Genes: IQC_RS0112730, WP_001351506.1, IQC_RS0111380, IQC_RS0103245, IQC_RS0105585